Cardiolipin Biosynthesis CL(22:5(7Z,10Z,13Z,16Z,19Z)/18:2(9Z,12Z)/22:6(4Z,7Z,10Z,13Z,16Z,19Z)/18:2(9Z,12Z)) (SMP0080305, PW081321)

Organism: Bos taurus
Category: Metabolic

Summary:
Cardiolipin (CL) is an important component of the inner mitochondrial membrane where it constitutes about 20% of the total lipid composition. It is essential for the optimal function of numerous enzymes that are involved in mitochondrial energy metabolism. (Wikipedia) Cardiolipin biosynthesis occurs mainly in the mitochondria, but there also exists an alternative synthesis route for CDP-diacylglycerol that takes place in the endoplasmic reticulum. This second route may supplement this pathway. All membrane-localized enzymes are coloured dark green in the image. First, dihydroxyacetone phosphate (or glycerone phosphate) from glycolysis is used by the cytosolic enzyme glycerol-3-phosphate dehydrogenase [NAD(+)] to synthesize sn-glycerol 3-phosphate. Second, the mitochondrial outer membrane enzyme glycerol-3-phosphate acyltransferase esterifies an acyl-group to the sn-1 position of sn-glycerol 3-phosphate to form 1-acyl-sn-glycerol 3-phosphate (lysophosphatidic acid or LPA). Third, the enzyme 1-acyl-sn-glycerol-3-phosphate acyltransferase converts LPA into phosphatidic acid (PA or 1,2-diacyl-sn-glycerol 3-phosphate) by esterifying an acyl-group to the sn-2 position of the glycerol backbone. PA is then transferred to the inner mitochondrial membrane to continue cardiolipin synthesis. Fourth, magnesium-dependent phosphatidate cytidylyltransferase catalyzes the conversion of PA into CDP-diacylglycerol. Fifth, CDP-diacylglycerol--glycerol-3-phosphate 3-phosphatidyltransferase synthesizes phosphatidylglycerophosphate (PGP). Sixth, phosphatidylglycerophosphatase and protein-tyrosine phosphatase dephosphorylates PGP to form phosphatidylglycerol (PG). Last, cardiolipin synthase catalyzes the synthesis of cardiolipin by transferring a phosphatidyl group from a second CDP-diacylglycerol to PG. It requires a divalent metal cation cofactor.

Steps:
1. NADH + Dihydroxyacetone phosphate + Hydrogen Ion => NAD + Glycerol 3-phosphate; catalysed by Glycerol-3-phosphate dehydrogenase [NAD(+)], cytoplasmic (GPD1)
2. Clupanodonoyl-CoA + Glycerol 3-phosphate => Coenzyme A + LPA(22:5(7Z,10Z,13Z,16Z,19Z)/0:0); catalysed by Dihydroxyacetone phosphate acyltransferase (GNPAT)
3. Linoleoyl-CoA + LPA(22:5(7Z,10Z,13Z,16Z,19Z)/0:0) => PA(22:5(7Z,10Z,13Z,16Z,19Z)/18:2(9Z,12Z)) + Coenzyme A; catalysed by 1-acyl-sn-glycerol-3-phosphate acyltransferase delta (AGPAT4)
4. Transport: PA(22:5(7Z,10Z,13Z,16Z,19Z)/18:2(9Z,12Z)) [Mitochondrial Outer Membrane] => PA(22:5(7Z,10Z,13Z,16Z,19Z)/18:2(9Z,12Z)) [Mitochondrial Inner Membrane]
5. PA(22:5(7Z,10Z,13Z,16Z,19Z)/18:2(9Z,12Z)) + Cytidine triphosphate => CDP-DG(22:5(7Z,10Z,13Z,16Z,19Z)/18:2(9Z,12Z)) + Pyrophosphate; catalysed by Phosphatidate cytidylyltransferase 2 (CDS2); EC 2.7.7.41
6. CDP-DG(22:5(7Z,10Z,13Z,16Z,19Z)/18:2(9Z,12Z)) + Glycerol 3-phosphate => Cytidine monophosphate + PGP(22:5(7Z,10Z,13Z,16Z,19Z)/18:2(9Z,12Z)); catalysed by CDP-diacylglycerol--glycerol-3-phosphate 3-phosphatidyltransferase, mitochondrial (PGS1); EC 2.7.8.5
7. Water + PGP(22:5(7Z,10Z,13Z,16Z,19Z)/18:2(9Z,12Z)) => Phosphate + PG(22:5(7Z,10Z,13Z,16Z,19Z)/18:2(9Z,12Z)); catalysed by Protein tyrosine phosphatase, mitochondrial 1 (PTPMT1)
8. CDP-DG(22:6(4Z,7Z,10Z,13Z,16Z,19Z)/18:2(9Z,12Z)) + PG(22:5(7Z,10Z,13Z,16Z,19Z)/18:2(9Z,12Z)) => Cytidine monophosphate + CL(22:5(7Z,10Z,13Z,16Z,19Z)/18:2(9Z,12Z)/22:6(4Z,7Z,10Z,13Z,16Z,19Z)/18:2(9Z,12Z)); catalysed by CRLS1 protein (CRLS1)

Linked pathways:
Glycolysis via Dihydroxyacetone phosphate

Proteins:
Glycerol-3-phosphate dehydrogenase [NAD(+)], cytoplasmic (GPD1, Q5EA88); Phosphatidate cytidylyltransferase 2 (CDS2, A0JNC1); Dihydroxyacetone phosphate acyltransferase (GNPAT, A4IF87); CDP-diacylglycerol--glycerol-3-phosphate 3-phosphatidyltransferase, mitochondrial (PGS1, Q2KJ28); CRLS1 protein (CRLS1, A5PJS7); Protein tyrosine phosphatase, mitochondrial 1 (PTPMT1, Q2NKZ7); 1-acyl-sn-glycerol-3-phosphate acyltransferase delta (AGPAT4, Q5E9R2)

Metabolites:
CDP-DG(22:5(7Z,10Z,13Z,16Z,19Z)/18:2(9Z,12Z)); CDP-DG(22:6(4Z,7Z,10Z,13Z,16Z,19Z)/18:2(9Z,12Z)); CL(22:5(7Z,10Z,13Z,16Z,19Z)/18:2(9Z,12Z)/22:6(4Z,7Z,10Z,13Z,16Z,19Z)/18:2(9Z,12Z)); Clupanodonoyl-CoA; Coenzyme A; Cytidine monophosphate; Cytidine triphosphate; Dihydroxyacetone phosphate; Glycerol 3-phosphate; Hydrogen Ion; LPA(22:5(7Z,10Z,13Z,16Z,19Z)/0:0); Linoleoyl-CoA; NAD; NADH; PA(22:5(7Z,10Z,13Z,16Z,19Z)/18:2(9Z,12Z)); PG(22:5(7Z,10Z,13Z,16Z,19Z)/18:2(9Z,12Z)); PGP(22:5(7Z,10Z,13Z,16Z,19Z)/18:2(9Z,12Z)); Phosphate; Pyrophosphate; Water